One subsystem of Gut microbiome atlas model msp_1351, a genome-scale metabolic model of Clostridium celatum (metagenomic species pangenome msp_1351): 24 reactions.
The model file names no subsystems; reactions are grouped by the subsystem or pathway that their identifiers have in BiGG, VMH, KEGG or MetaCyc, so a group may be only a fragment of its pathway.

1. 5-Aminolevulinate hydro-lyase(adding 5-aminolevulinate and, EC 4.2.1.24
   2 5-Aminolevulinate -> 2 H2O + H+ + Porphobilinogen  (cytosol)

2. Porphobilinogen ammonia-lyase (polymerizing), EC 2.5.1.61, 4.3.1.8
   H2O + 4 Porphobilinogen -> 4 NH3 + Hydroxymethylbilane  (cytosol)

3. Hydroxymethylbilane hydro-lyase(cyclizing), EC 4.2.1.75
   Hydroxymethylbilane <-> H2O + UroporphyrinogenIII  (cytosol)

4. S-Adenosyl-L-methionine:uroporphyrin-III C-methyltransferase, EC 2.1.1.107
   2 S-Adenosyl-L-methionine + UroporphyrinogenIII <-> 2 S-Adenosyl-homocysteine + 2 H+ + Precorrin 2  (cytosol)

5. S-Adenosyl-L-methionine:1-precorrin-6Y C5,15-methyltransferase, EC 2.1.1.132
   2 S-Adenosyl-L-methionine + Precorrin 6B <-> CO2 + 2 S-Adenosyl-homocysteine + 2 H+ + Precorrin 8  (cytosol)

6. rxn07588, EC 2.1.1.-, 2.1.1.132
   S-Adenosyl-homocysteine + H+ + Cobalt-precorrin 7 -> S-Adenosyl-L-methionine + Cobalt-precorrin 6B  (cytosol)

7. coproporphyrinogen-III:S-adenosyl-L-methionine, EC 1.3.99.22
   2 S-Adenosyl-L-methionine + CoproporphyrinogenIII <-> 2 CO2 + 2 L-Methionine + ProtoporphyrinogenIX + 2 5'-Deoxyadenosine  (cytosol)

8. precorrin-6A reductase, EC 1.3.1.54
   NADPH + H+ + Cobalt-precorrin 6 <-> NADP + Cobalt-precorrin 6B  (cytosol)

9. Uroporphyrinogen-III carboxy-lyase, EC 4.1.1.37
   4 H+ + UroporphyrinogenIII <-> 4 CO2 + CoproporphyrinogenIII  (cytosol)

10. (S)-4-Amino-5-oxopentanoate 4,5-aminomutase, EC 5.4.3.8
   5-Aminolevulinate <-> L-Glutamate1-semialdehyde  (cytosol)

11. L-glutamate-semialdehyde: NADP+, EC 1.2.1.70
   NADPH + H+ + L-Glutamyl-tRNA-Glu <-> NADP + L-Glutamate1-semialdehyde + tRNA-Glu  (cytosol)

12. L-Glutamate:tRNA(Glu) ligase (AMP-forming), EC 6.1.1.17, 6.1.1.24
   ATP + L-Glutamate + H+ + tRNA-Glu -> PPi + AMP + L-Glutamyl-tRNA-Glu  (cytosol)

13. Bilirubin:oxygen oxidoreductase, EC 1.3.3.5
   O2 + 2 Bilirubin -> 2 H2O + 2 Biliverdin  (cytosol)

14. S-Adenosyl-L-methionine:uroporphyrin-III C-methyltransferase, EC 4.99.1.4
   2 H+ + Siroheme -> Sirohydrochlorin + Fe2+  (cytosol)

15. S-Adenosyl-L-methionine:uroporphyrin-III C-methyltransferase, EC 1.3.1.76, 2.1.1.107
   NADH + H+ + Sirohydrochlorin -> NAD + Precorrin 2  (cytosol)

16. Protoporphyrin ferro-lyase, EC 4.99.1.1
   Protoporphyrin + Fe2+ -> Heme + 2 H+  (cytosol)

17. Nicotinate-nucleotide:dimethylbenzimidazole, EC 2.4.2.21
   Nicotinate ribonucleotide + Dimethylbenzimidazole <-> H+ + Niacin + alpha-Ribazole 5'-phosphate  (cytosol)

18. Uroporphyrinogen I carboxy-lyase, EC 4.1.1.37
   4 H+ + UroporphyrinogenI <-> 4 CO2 + CoproporphyrinogenI  (cytosol)

19. precorrin-6Y:NADP+ oxidoreductase, EC 1.3.1.54
   NADP + Precorrin 6B <-> NADPH + H+ + Precorrin 6A  (cytosol)

20. Adenosylcobalamin 5'-phosphate synthase, EC 2.7.8.26
   alpha-Ribazole + Adenosylcobinamide-GDP <-> GMP + Calomide  (cytosol)

21. adenosylcobyric acid synthase (glutamine-hydrolysing), EC 6.3.5.10
   4 H2O + 4 ATP + 4 L-Glutamine + Adenosyl cobyrinate diamide <-> 4 ADP + 4 Phosphate + 4 L-Glutamate + 4 H+ + Adenosylcobyric acid  (cytosol)

22. rxn06887, EC 6.3.5.9
   2 H2O + 2 ATP + 2 L-Glutamine + Hydrogenobyrinate <-> 2 ADP + 2 Phosphate + 2 L-Glutamate + 2 H+ + Hydrogenobyrinate diamide  (cytosol)

23. rxn06979, EC 6.3.1.-
   2 H2O + 2 ATP + 2 L-Glutamine + Cobyrinate <-> 2 ADP + 2 Phosphate + 2 L-Glutamate + 2 H+ + Cob(II)yrinate diamide  (cytosol)

24. sirohydrochlorin cobalt-lyase, EC 4.99.1.3
   Cobalt-precorrin 2 -> 2 H+ + Co2+ + Sirohydrochlorin  (cytosol)

Subsystem: Porphyrin and chlorophyll metabolism